Arginine and proline metabolism in Erysipelotrichaceae nov ERR2221179
Subsystem of AGORA2 Erysipelotrichaceae nov ERR2221179, a genome-scale metabolic model of Erysipelotrichaceae nov ERR2221179, version 2.01. It holds 11 reactions and 11 genes.

1. 5-deoxyadenosine nuclosidase (5DOAN)
   5-Deoxyadenosine + H2O => 5-deoxyribose + Adenine  (cytosol)

2. Adenosylmethionine Decarboxylase (ADMDC), EC 4.1.1.50
   S-Adenosyl-L-methionine + H+ => S-Adenosylmethioninamine + CO2  (cytosol)
   Genes: ERR2221179.contigs.RAST.CDS.2121

3. arginine decarboxylase (ARGDC), EC 4.1.1.19
   L-arginine + H+ => agmatinium(2+) + CO2  (cytosol)
   Genes: ERR2221179.contigs.RAST.CDS.2122

4. Agmantine deiminase (AGMD), EC 3.5.3.12
   agmatinium(2+) + H2O => N-Carbamoylputrescine + Ammonium  (cytosol)
   Genes: ERR2221179.contigs.RAST.CDS.1458

5. L-Erythro-4-Hydroxyglutamate:2-Oxoglutarate Aminotransferase (EHGLAT), EC 2.6.1.1
   2-Oxoglutarate + erythro-4-hydroxy-L-glutamate(1-) => 4-hydroxy-2-oxoglutarate(2-) + L-glutamate  (cytosol)
   Genes: ERR2221179.contigs.RAST.CDS.1032 or ERR2221179.contigs.RAST.CDS.908 or ERR2221179.contigs.RAST.CDS.2834

6. 2-dehydro-3-deoxy-phosphogluconate aldolase (DDPGA), EC 4.1.2.14
   4-hydroxy-2-oxoglutarate(2-) <=> glyoxylate + Pyruvate  (cytosol)
   Genes: ERR2221179.contigs.RAST.CDS.2066 and ERR2221179.contigs.RAST.CDS.2066

7. glutamate 5-kinase (GLU5K), EC 2.7.2.11
   ATP + L-glutamate => ADP + L-Glutamate 5-phosphate  (cytosol)
   Genes: ERR2221179.contigs.RAST.CDS.806

8. Glutamate-5-semialdehyde dehydrogenase, reversible (G5SDr), EC 1.2.1.41
   L-Glutamate 5-phosphate + H+ + NADPH <=> L-Glutamate 5-semialdehyde + NADP+ + phosphate  (cytosol)
   Genes: ERR2221179.contigs.RAST.CDS.807

9. methylthioadenosine nucleosidase (MTAN), EC 3.2.2.16
   5-Methylthioadenosine + H2O => 5-Methylthio-D-ribose + Adenine  (cytosol)
   Genes: ERR2221179.contigs.RAST.CDS.2599 and ERR2221179.contigs.RAST.CDS.2599

10. L-ProlineNADP+ 5-oxidoreductase (P5CRyr), EC 1.5.1.2
   NADP+ + L-proline <=> 1-Pyrroline-5-carboxylate + 2 H+ + NADPH  (cytosol)
   Genes: ERR2221179.contigs.RAST.CDS.1979

11. L-ProlineNAD+ 5-Oxidoreductase (PRO1x), EC 1.5.1.2, 1.5.99.8
   NAD+ + L-proline => 1-Pyrroline-5-carboxylate + 2 H+ + NADH  (cytosol)
   Genes: ERR2221179.contigs.RAST.CDS.1979

Genes: ERR2221179.contigs.RAST.CDS.2121, ERR2221179.contigs.RAST.CDS.1458, ERR2221179.contigs.RAST.CDS.2122, ERR2221179.contigs.RAST.CDS.2066, ERR2221179.contigs.RAST.CDS.1032, ERR2221179.contigs.RAST.CDS.908, ERR2221179.contigs.RAST.CDS.2834, ERR2221179.contigs.RAST.CDS.807, ERR2221179.contigs.RAST.CDS.806, ERR2221179.contigs.RAST.CDS.2599, ERR2221179.contigs.RAST.CDS.1979